# Bacterial chemotaxis - Pseudomonas sp. TCU-HL1
KEGG pathway pset02030
Organism: Pseudomonas sp. TCU-HL1 (Prokaryotes > Bacteria > other Gammaproteobacteria > Pseudomonas)
Genes are placed on KEGG's reference pathway by orthology. The organism may not use every step.
Class: Cellular Processes > Cell motility

Chemotaxis is the process by which cells sense chemical gradients in their environment and then move towards more favorable conditions. In chemotaxis, events at the receptors control autophosphorylation of the CheA histidine kinase, and the phosphohistidine is the substrate for the response regulator CheY, which catalyzes the transfer of the phosphoryl group to a conserved aspartate. The resulting CheY-P can interact with the switch mechanism in the motor. This interaction causes a change in behavior, such as in direction or speed of rotation of flagella.

[Interactions and regulation (reference wiring, genes placed by orthology)]
* THL1_3943 [cheA]/THL1_1441 [cheA]/THL1_593 [cheA] activates THL1_3945 [cheY]/THL1_1442 [cheY], THL1_3942 [cheB]/THL1_594 [cheB]/THL1_1436 [cheB] and THL1_4012 [cheV]/THL1_2117 [cheV] by phosphorylation.
* THL1_3942 [cheB]/THL1_594 [cheB]/THL1_1436 [cheB] activates and inhibits THL1_2528 [mcp] group (THL1_2528 [mcp], THL1_4720 [mcp], THL1_5575 [mcp], THL1_2622 [mcp], THL1_2864 [mcp], THL1_3170 [mcp], THL1_643 [mcp], THL1_1025 [mcp], THL1_1295 [mcp], THL1_1406 [mcp], THL1_1439 [mcp], THL1_1443 [mcp], THL1_1541 [mcp], THL1_2899 [mcp], THL1_2300 [mcp], THL1_2443 [mcp], THL1_2445 [mcp], THL1_3251 [mcp], THL1_3346 [mcp], THL1_3465 [mcp], THL1_4250 [mcp], THL1_4805 [mcp], THL1_5113 [mcp]) and THL1_1878 [aer]/THL1_3805 [aer] by demethylation.
* THL1_1878 [aer]/THL1_3805 [aer] activates the complex of THL1_3937 [cheW] group (THL1_3937 [cheW], THL1_3938 [cheW], THL1_591 [cheW], THL1_589 [cheW], THL1_1440 [cheW]) + THL1_3943 [cheA]/THL1_1441 [cheA]/THL1_593 [cheA].
* THL1_2528 [mcp] group activates the complex of THL1_3937 [cheW] group + THL1_3943 [cheA]/THL1_1441 [cheA]/THL1_593 [cheA].
* THL1_3945 [cheY]/THL1_1442 [cheY] acts indirectly on the complex of THL1_3955 [fliN] + THL1_3956 [fliM] + THL1_3965 [fliG].
* The complex of THL1_3955 [fliN] + THL1_3956 [fliM] + THL1_3965 [fliG] acts indirectly on the complex of THL1_5220 [motA]/THL1_3941 [motA] + THL1_5219 [motB]/THL1_3940 [motB].
* THL1_1437 [cheD] activates THL1_2528 [mcp] group and THL1_1878 [aer]/THL1_3805 [aer].
* THL1_590 [cheR]/THL1_4011 [cheR]/THL1_1438 [cheR] activates and inhibits THL1_2528 [mcp] group and THL1_1878 [aer]/THL1_3805 [aer] by methylation.
* THL1_3944 [cheZ] inhibits THL1_3945 [cheY]/THL1_1442 [cheY] by dephosphorylation.
* THL1_3955 [fliN] inhibits THL1_3945 [cheY]/THL1_1442 [cheY] by dephosphorylation.
* Dipeptide activates THL1_1045 [dppA] group (THL1_1045 [dppA], THL1_1048 [dppA], THL1_1049 [dppA], THL1_5612 [dppA]).

[Genes]
* THL1_2528: methyl-accepting chemotaxis transducer [K03406]
* THL1_4720: chemotaxis protein [K03406]
* THL1_5575: methyl-accepting chemotaxis transducer [K03406]
* THL1_2622: chemotaxis protein [K03406]
* THL1_2864: chemotaxis protein [K03406]
* THL1_3170: methyl-accepting chemotaxis transducer [K03406]
* THL1_643: chemotaxis protein component [K03406]
* THL1_1025: chemotaxis protein [K03406]
* THL1_1295: chemotaxis protein [K03406]
* THL1_1406: chemotaxis protein [K03406]
* THL1_1439: chemotaxis protein [K03406]
* THL1_1443: hypothetical protein [K03406]
* THL1_1541: hypothetical protein [K03406]
* THL1_2899: chemotaxis protein [K03406]
* THL1_2300: chemotaxis protein [K03406]
* THL1_2443: chemotaxis protein [K03406]
* THL1_2445: methyl-accepting chemotaxis transducer [K03406]
* THL1_3251: methyl-accepting chemotaxis transducer [K03406]
* THL1_3346: chemotaxis protein [K03406]
* THL1_3465: chemotaxis protein [K03406]
* THL1_4250: hypothetical protein [K03406]
* THL1_4805: chemotaxis transducer [K03406]
* THL1_5113: methyl-accepting chemotaxis protein [K03406]
* THL1_1878: aerotaxis receptor [K03776]
* THL1_3805: chemotaxis protein [K03776]
* THL1_1045: peptide ABC transporter substrate-bindingprotein [K12368]
* THL1_1048: peptide ABC transporter substrate-bindingprotein [K12368]
* THL1_1049: peptide ABC transporter substrate-bindingprotein [K12368]
* THL1_5612: peptide ABC transporter substrate-bindingprotein [K12368]
* THL1_3943: signal transduction histidine kinase [K03407; EC 2.7.13.3]
* THL1_1441: chemotaxis protein CheA [K03407; EC 2.7.13.3]
* THL1_593: chemotaxis protein CheA [K03407; EC 2.7.13.3]
* THL1_3937: Positive regulator of CheA protein activity (CheW) [K03408]
* THL1_3938: chemotaxis protein CheW [K03408]
* THL1_591: hypothetical protein [K03408]
* THL1_589: hypothetical protein [K03408]
* THL1_1440: chemotaxis protein CheW [K03408]
* THL1_3945: chemotaxis protein CheY [K03413]
* THL1_1442: chemotaxis protein CheY [K03413]
* THL1_3944: protein phosphatase [K03414]
* THL1_3942: transcriptional regulator [K03412; EC 3.1.1.61, 3.5.1.44]
* THL1_594: hypothetical protein [K03412; EC 3.1.1.61, 3.5.1.44]
* THL1_1436: chemotaxis protein [K03412; EC 3.1.1.61, 3.5.1.44]
* THL1_4012: chemotaxis protein CheW [K03415]
* THL1_2117: chemotaxis protein [K03415]
* THL1_1437: chemotaxis protein CheD [K03411; EC 3.5.1.44]
* THL1_590: hypothetical protein [K00575; EC 2.1.1.80]
* THL1_4011: chemotaxis protein [K00575; EC 2.1.1.80]
* THL1_1438: chemotaxis protein CheR [K00575; EC 2.1.1.80]
* THL1_3965: flagellar motor switch protein FliG [K02410]
* THL1_3956: flagellar motor switch protein FliM [K02416]
* THL1_3955: flagellar motor switch protein FliN [K02417]
* THL1_5220: flagellar motor protein MotA [K02556]
* THL1_3941: flagellar motor protein [K02556]
* THL1_5219: flagellar motor protein MotB [K02557]
* THL1_3940: flagellar motor protein MotB [K02557]
